Fructose and mannose metabolism in Lachnoclostridium nov ERR1022305
Subsystem of AGORA2 Lachnoclostridium nov ERR1022305, a genome-scale metabolic model of Lachnoclostridium nov ERR1022305, version 2.01. It holds 9 reactions and 13 genes.
Reactions are grouped by the subsystem they have in other AGORA2 strains.

1. D-Fructose 1-Phosphate D-Glyceraldehyde-3-Phosphate-Lyase, EC 4.1.2.13
   D-Fructose 1-phosphate <-> Dihydroxyacetone phosphate + D-Glyceraldehyde  (cytoplasm)
   Genes: ERR1022305.contigs.RAST.CDS.620 or ERR1022305.contigs.RAST.CDS.1369

2. Rhamnulose-1-phosphate aldolase, EC 4.1.2.19
   L-Rhamnulose 1-phosphate <-> Dihydroxyacetone phosphate + (S)-lactaldehyde  (cytoplasm)
   Genes: ERR1022305.contigs.RAST.CDS.1834

3. L-fucose isomerase, EC 5.3.1.25
   L-fucose <-> L-fuculose  (cytoplasm)
   Genes: ERR1022305.contigs.RAST.CDS.695

4. L-fuculokinase, EC 2.7.1.51
   ATP + L-fuculose -> ADP + L-Fuculose 1-phosphate + H+  (cytoplasm)
   Genes: ERR1022305.contigs.RAST.CDS.696

5. Mannose-6-Phosphate Isomerase, EC 5.3.1.8
   D-Mannose 6-phosphate <-> D-Fructose 6-phosphate  (cytoplasm)
   Genes: ERR1022305.contigs.RAST.CDS.687

6. Alpha-galactosidase (EC 3.2.1.22)
   H2O + mannotriose (beta-1,4) <-> D-Galactose + Melibiose  (cytoplasm)
   Genes: ERR1022305.contigs.RAST.CDS.1214

7. rhamnulokinase, EC 2.7.1.5
   ATP + L-Rhamnulose -> ADP + H+ + L-Rhamnulose 1-phosphate  (cytoplasm)
   Genes: ERR1022305.contigs.RAST.CDS.1187 or ERR1022305.contigs.RAST.CDS.1405 or ERR1022305.contigs.RAST.CDS.1202

8. D-Sorbitol Dehydrogenase (D-Fructose Producing), EC 1.1.1.14, 1.1.1.15
   NAD+ + D-glucitol -> D-Fructose + H+ + NADH  (cytoplasm)
   Genes: ERR1022305.contigs.RAST.CDS.242

9. Hexokinase (D-Fructose:ATP), EC 2.7.1.1, 2.7.1.4
   ATP + D-Fructose -> ADP + D-Fructose 6-phosphate + H+  (cytoplasm)
   Genes: ERR1022305.contigs.RAST.CDS.676 or ERR1022305.contigs.RAST.CDS.1245